A KEGG organism pathway
Organism: Chlamydia trachomatis L2b/LST (Prokaryotes > Bacteria > Chlamydiota > Chlamydia)
The steps and any description are KEGG's general ones. This genome's genes are matched to them by orthology.

[Reactions]
* L-Selenocysteine => L-Alanine + Hydrogen selenide. L-Selenocysteine + Reduced acceptor <=> Hydrogen selenide + L-Alanine + Acceptor (R03599, EC 4.4.1.16). Catalysed by cysteine desulfurase / selenocysteine lyase: L2BLST_00726.
* L-Selenomethionine => Selenomethionyl-tRNA(Met). ATP + L-Selenomethionine + tRNA(Met) <=> AMP + Diphosphate + Selenomethionyl-tRNA(Met) (R04773, EC 6.1.1.10). Catalysed by methionyl-tRNA synthetase: L2BLST_00034.
* Selenite => Hydrogen selenide. Hydrogen selenide + 3 NADP+ + 3 H2O <=> Selenite + 3 NADPH + 5 H+ (R03596, EC 1.8.1.9). Catalysed by thioredoxin reductase (NADPH): L2BLST_00100.
* Methylselenic acid => Methaneselenol. 2 NADPH + 2 H+ + Methylselenic acid <=> 2 NADP+ + 2 H2O + Methaneselenol (R09372, EC 1.8.1.9). Catalysed by thioredoxin reductase (NADPH): L2BLST_00100.

The pathway described above: Selenocompound metabolism - Chlamydia trachomatis L2b/LST
KEGG pathway ctrl00450
Class: Metabolism > Metabolism of other amino acids
